Microbial metabolism in diverse environments - Pantoea ananatis LMG 20103 (part 1 of 2)
KEGG pathway pam01120
Organism: Pantoea ananatis LMG 20103 (Prokaryotes > Bacteria > Enterobacteria > Pantoea)
Projected from a reference pathway through KEGG orthologs, so not all of it need apply to this organism.
Class: Pathway map

Pentose phosphate pathway (Pentose phosphate cycle) (module M00004, complete in this genome):
1. beta-D-Glucose 6-phosphate <=> D-Glucono-1,5-lactone 6-phosphate. beta-D-Glucose 6-phosphate + NADP+ <=> D-Glucono-1,5-lactone 6-phosphate + NADPH + H+ (R02736, EC 1.1.1.363, 1.1.1.49). Catalysed by glucose-6-phosphate 1-dehydrogenase: zwf (PANA_2191), zwf2 (PANA_4018). Alternatively: beta-D-Glucose 6-phosphate + NAD+ <=> D-Glucono-1,5-lactone 6-phosphate + NADH + H+ (R10907, EC 1.1.1.363). Catalysed by glucose-6-phosphate 1-dehydrogenase: zwf, zwf2.
2. D-Glucono-1,5-lactone 6-phosphate <=> 6-Phospho-D-gluconate. D-Glucono-1,5-lactone 6-phosphate + H2O <=> 6-Phospho-D-gluconate (R02035, EC 3.1.1.31). Catalysed by 6-phosphogluconolactonase: pgl (PANA_1211), ykgB (PANA_4071).
3. 6-Phospho-D-gluconate <=> D-Ribulose 5-phosphate. 6-Phospho-D-gluconate + NADP+ <=> D-Ribulose 5-phosphate + CO2 + NADPH + H+ (R01528, EC 1.1.1.44). Catalysed by 6-phosphogluconate dehydrogenase: gnd (PANA_2481), yqeC (PANA_4019). Alternatively: 6-Phospho-D-gluconate + NAD+ <=> D-Ribulose 5-phosphate + CO2 + NADH + H+ (R10221, EC 1.1.1.343). Catalysed by 6-phosphogluconate dehydrogenase: gnd, yqeC.
4. D-Ribulose 5-phosphate <=> D-Xylulose 5-phosphate (R01529, EC 5.1.3.1). Catalysed by ribulose-phosphate 3-epimerase: rpe (PANA_3664).
5. From the product of step 3: D-Ribulose 5-phosphate <=> D-Ribose 5-phosphate. D-Ribose 5-phosphate <=> D-Ribulose 5-phosphate (R01056, EC 5.3.1.6). Catalysed by ribose 5-phosphate isomerase A: rpiA (PANA_3197).
6. D-Ribose 5-phosphate + D-Xylulose 5-phosphate <=> Sedoheptulose 7-phosphate + D-Glyceraldehyde 3-phosphate. Sedoheptulose 7-phosphate + D-Glyceraldehyde 3-phosphate <=> D-Ribose 5-phosphate + D-Xylulose 5-phosphate (R01641, EC 2.2.1.1). Catalysed by transketolase: tktB (PANA_1548), dxs (PANA_1549), PANA_2274, tktB (PANA_2780), tktA (PANA_3206).
7. Sedoheptulose 7-phosphate + D-Glyceraldehyde 3-phosphate <=> D-Erythrose 4-phosphate + D-Fructose 6-phosphate (R08575, EC 2.2.1.2). Catalysed by transaldolase: talB (PANA_0659), talA (PANA_2779).
8. D-Erythrose 4-phosphate + D-Xylulose 5-phosphate <=> D-Fructose 6-phosphate + D-Glyceraldehyde 3-phosphate. D-Fructose 6-phosphate + D-Glyceraldehyde 3-phosphate <=> D-Erythrose 4-phosphate + D-Xylulose 5-phosphate (R01067, EC 2.2.1.1). Catalysed by transketolase: tktB, dxs, PANA_2274, tktA.
9. D-Fructose 6-phosphate <=> alpha-D-Glucose 6-phosphate. alpha-D-Glucose 6-phosphate <=> D-Fructose 6-phosphate (R13199, EC 5.3.1.9). Catalysed by glucose-6-phosphate isomerase: pgi (PANA_0246).
10. alpha-D-Glucose 6-phosphate <=> beta-D-Glucose 6-phosphate (R02739, EC 5.1.3.15, 5.3.1.9). Catalysed by glucose-6-phosphate 1-epimerase: yeaD (PANA_2111); glucose-6-phosphate isomerase: pgi.

Galacturonate degradation, bacteria, galacturonate => pyruvate + glyceraldehyde-3P (module M00631, complete in this genome):
1. D-Galacturonate <=> D-Tagaturonate (R01983, EC 5.3.1.12). Catalysed by glucuronate isomerase: uxaC (PANA_3456).
2. D-Tagaturonate <=> D-Altronate. D-Altronate + NAD+ <=> D-Tagaturonate + NADH + H+ (R02555, EC 1.1.1.58). Catalysed by tagaturonate reductase: uxaB (PANA_3455).
3. D-Altronate <=> 2-Dehydro-3-deoxy-D-gluconate. D-Altronate <=> 2-Dehydro-3-deoxy-D-gluconate + H2O (R01540, EC 4.2.1.7). Catalysed by altronate hydrolase: uxaA (PANA_3454).
4. 2-Dehydro-3-deoxy-D-gluconate <=> 2-Dehydro-3-deoxy-6-phospho-D-gluconate. ATP + 2-Dehydro-3-deoxy-D-gluconate <=> ADP + 2-Dehydro-3-deoxy-6-phospho-D-gluconate (R01541, EC 2.7.1.45). Catalysed by 2-dehydro-3-deoxygluconokinase: kdgK (PANA_0075), kdgK (PANA_0138).
5. 2-Dehydro-3-deoxy-6-phospho-D-gluconate <=> Pyruvate + D-Glyceraldehyde 3-phosphate. 2-Dehydro-3-deoxy-6-phospho-D-gluconate <=> D-Glyceraldehyde 3-phosphate + Pyruvate (R05605, EC 4.1.2.14). Catalysed by 2-dehydro-3-deoxyphosphogluconate aldolase / (4S)-4-hydroxy-2-oxoglutarate aldolase: eda (PANA_2190).

Assimilatory sulfate reduction, sulfate => H2S (module M00176, complete in this genome):
1. Sulfate <=> Adenylyl sulfate. ATP + Sulfate <=> Diphosphate + Adenylyl sulfate (R00529, EC 2.7.7.4). Catalysed by sulfate adenylyltransferase subunit 1: cysN (PANA_3052); sulfate adenylyltransferase subunit 2: cysD (PANA_3053).
2. Adenylyl sulfate <=> 3'-Phosphoadenylyl sulfate. ATP + Adenylyl sulfate <=> ADP + 3'-Phosphoadenylyl sulfate (R00509, EC 2.7.1.25). Catalysed by adenylylsulfate kinase: cysC (PANA_3051).
3. 3'-Phosphoadenylyl sulfate <=> Sulfite. Thioredoxin + 3'-Phosphoadenylyl sulfate <=> Thioredoxin disulfide + Sulfite + Adenosine 3',5'-bisphosphate (R02021, EC 1.8.4.8). Catalysed by phosphoadenosine phosphosulfate reductase: cysH (PANA_3064).
4. Sulfite <=> Hydrogen sulfide. Hydrogen sulfide + 3 NADP+ + 3 H2O <=> Sulfite + 3 NADPH + 3 H+ (R00858, EC 1.8.1.2). Catalysed by sulfite reductase (NADPH) flavoprotein alpha-component: cysJ (PANA_0417), cysJ (PANA_3066); sulfite reductase (NADPH) hemoprotein beta-component: cysI (PANA_3065).

Assimilatory nitrate reduction, nitrate => ammonia (module M00531, complete in this genome):
1. Nitrate <=> Nitrite. Nitrite + Acceptor + H2O <=> Nitrate + Reduced acceptor (R00798, EC 1.7.99.-). Catalysed by assimilatory nitrate reductase catalytic subunit: nasA (PANA_1663).
2. Nitrite <=> Ammonia. Ammonia + 3 NAD+ + 2 H2O <=> Nitrite + 3 NADH + 3 H+ (R00787, EC 1.7.1.4). Catalysed by nitrite reductase [NAD(P)H]: nasB (PANA_1662). Alternatively: Ammonia + 3 NADP+ + 2 H2O <=> Nitrite + 3 NADPH + 3 H+ (R00789, EC 1.7.1.4). Catalysed by nitrite reductase [NAD(P)H]: nasB.

Phosphate acetyltransferase-acetate kinase pathway, acetyl-CoA => acetate (module M00579, complete in this genome):
1. Acetyl-CoA <=> Acetyl phosphate. Acetyl-CoA + Orthophosphate <=> CoA + Acetyl phosphate (R00230, EC 2.3.1.8). Catalysed by phosphate acetyltransferase: pta (PANA_2645).
2. Acetyl phosphate <=> Acetate. ATP + Acetate <=> ADP + Acetyl phosphate (R00315, EC 2.7.2.1). Catalysed by acetate kinase: ackA (PANA_2644).

Reductive pentose phosphate cycle (Calvin cycle) (module M00165, partly present):
1. CO2 + D-Ribulose 1,5-bisphosphate <=> 3-Phospho-D-glycerate. Reaction R00024. No gene is listed for this step.
2. 3-Phospho-D-glycerate <=> 3-Phospho-D-glyceroyl phosphate. ATP + 3-Phospho-D-glycerate <=> ADP + 3-Phospho-D-glyceroyl phosphate (R01512, EC 2.7.2.3). Catalysed by phosphoglycerate kinase: pgk (PANA_3204).
3. 3-Phospho-D-glyceroyl phosphate <=> D-Glyceraldehyde 3-phosphate. D-Glyceraldehyde 3-phosphate + Orthophosphate + NAD+ <=> 3-Phospho-D-glyceroyl phosphate + NADH + H+ (R01061, EC 1.2.1.12). Catalysed by glyceraldehyde 3-phosphate dehydrogenase (phosphorylating): gapA (PANA_2110).
4. D-Glyceraldehyde 3-phosphate <=> Glycerone phosphate (R01015, EC 5.3.1.1). Catalysed by triosephosphate isomerase (TIM): tpiA (PANA_3866).
5. D-Glyceraldehyde 3-phosphate + Glycerone phosphate <=> D-Fructose 1,6-bisphosphate. D-Fructose 1,6-bisphosphate <=> Glycerone phosphate + D-Glyceraldehyde 3-phosphate (R01068, EC 4.1.2.13). Catalysed by fructose-bisphosphate aldolase, class II: fbaA (PANA_1863), fbaA (PANA_2380), fbaA (PANA_3203), fba (PANA_3364), fbaA (PANA_3423).
6. D-Fructose 1,6-bisphosphate <=> D-Fructose 6-phosphate. D-Fructose 1,6-bisphosphate + H2O <=> D-Fructose 6-phosphate + Orthophosphate (R00762, EC 3.1.3.11). Catalysed by fructose-1,6-bisphosphatase II: glpX (PANA_3861); fructose-1,6-bisphosphatase I: fbp (PANA_3504).
7. D-Fructose 6-phosphate + D-Glyceraldehyde 3-phosphate <=> D-Erythrose 4-phosphate + D-Xylulose 5-phosphate. Reaction R01067 (tktB, dxs, PANA_2274, tktA), as in step 8 of module M00004.
8. D-Erythrose 4-phosphate + Glycerone phosphate <=> Sedoheptulose 1,7-bisphosphate. Sedoheptulose 1,7-bisphosphate <=> Glycerone phosphate + D-Erythrose 4-phosphate (R01829, EC 4.1.2.13). Catalysed by fructose-bisphosphate aldolase, class II: fbaA, fba.
9. From the product of step 7: D-Erythrose 4-phosphate + D-Fructose 6-phosphate <=> Sedoheptulose 7-phosphate + D-Glyceraldehyde 3-phosphate. Reaction R08575 (talB, talA), as in step 7 of module M00004.
10. From the product of step 8: Sedoheptulose 1,7-bisphosphate <=> Sedoheptulose 7-phosphate. Reaction R01845. No gene is listed for this step.
11. Sedoheptulose 7-phosphate + D-Glyceraldehyde 3-phosphate <=> D-Ribose 5-phosphate + D-Xylulose 5-phosphate. Reaction R01641 (tktB, dxs, PANA_2274, tktA), as in step 6 of module M00004.
12. D-Ribose 5-phosphate <=> D-Ribulose 5-phosphate. Reaction R01056 (rpiA), as in step 5 of module M00004.
13. From the product of step 11: D-Xylulose 5-phosphate <=> D-Ribulose 5-phosphate. Reaction R01529 (rpe), as in step 4 of module M00004.
14. D-Ribulose 5-phosphate <=> D-Ribulose 1,5-bisphosphate. Reaction R01523. No gene is listed for this step.

Reductive citrate cycle (Arnon-Buchanan cycle) (module M00173, partly present):
1. Acetyl-CoA <=> Pyruvate. Reaction R01196 or R10866. No gene is listed for this step.
2. Pyruvate <=> Phosphoenolpyruvate. ATP + Pyruvate + H2O <=> AMP + Phosphoenolpyruvate + Orthophosphate (R00199, EC 2.7.9.2). Catalysed by pyruvate, water dikinase: ppsA (PANA_1710).
3. Phosphoenolpyruvate <=> Oxaloacetate. Orthophosphate + Oxaloacetate <=> H2O + Phosphoenolpyruvate + CO2 (R00345, EC 4.1.1.31). Catalysed by phosphoenolpyruvate carboxylase: ppc (PANA_3845).
4. Oxaloacetate <=> (S)-Malate. Reaction R00342. No gene is listed for this step.
5. (S)-Malate <=> Fumarate. (S)-Malate <=> Fumarate + H2O (R01082, EC 4.2.1.2). Catalysed by fumarate hydratase, class I: fumA (PANA_4119); fumarate hydratase, class II: fumC (PANA_1833).
6. Fumarate <=> Succinate. Quinone + Succinate <=> Hydroquinone + Fumarate (R02164, EC 1.3.5.1). Catalysed by succinate dehydrogenase flavoprotein subunit: sdhA (PANA_1173); succinate dehydrogenase iron-sulfur subunit: sdhB (PANA_1174); succinate dehydrogenase cytochrome b subunit: sdhC (PANA_1171); succinate dehydrogenase membrane anchor subunit: sdhD (PANA_1172).
7. Succinate <=> Succinyl-CoA. ATP + Succinate + CoA <=> ADP + Orthophosphate + Succinyl-CoA (R00405, EC 6.2.1.5). Catalysed by succinyl-CoA synthetase alpha subunit: sucD (PANA_1179); succinyl-CoA synthetase beta subunit: sucC (PANA_1177).
8. Succinyl-CoA <=> 2-Oxoglutarate. Reaction R01197. No gene is listed for this step.
9. 2-Oxoglutarate <=> Isocitrate. Isocitrate + NADP+ <=> 2-Oxoglutarate + CO2 + NADPH + H+ (R00267, EC 1.1.1.42). Catalysed by isocitrate dehydrogenase: icd (PANA_1518).
10. Isocitrate <=> cis-Aconitate. Isocitrate <=> cis-Aconitate + H2O (R01900, EC 4.2.1.3). Catalysed by aconitate hydratase: acnA (PANA_2053); aconitate hydratase 2 / 2-methylisocitrate dehydratase: acnB (PANA_0748).
11. cis-Aconitate <=> Citrate. Citrate <=> cis-Aconitate + H2O (R01325, EC 4.2.1.3). Catalysed by aconitate hydratase: acnA; aconitate hydratase 2 / 2-methylisocitrate dehydratase: acnB.
12. Citrate <=> (3S)-Citryl-CoA. Reaction R01322. No gene is listed for this step.
13. (3S)-Citryl-CoA <=> Oxaloacetate + Acetyl-CoA. Reaction R00354. No gene is listed for this step.

Ascorbate degradation, ascorbate => D-xylulose-5P (module M00550, partly present):
1. Ascorbate <=> L-Ascorbate 6-phosphate. Protein N(pi)-phospho-L-histidine + Ascorbate <=> Protein histidine + L-Ascorbate 6-phosphate (R07671, EC 2.7.1.194). Catalysed by ascorbate PTS system EIIA or EIIAB component: ulaC (PANA_1865), sgcA (PANA_3225); ascorbate PTS system EIIB component: PANA_1861, PANA_3226; ascorbate PTS system EIIC component: sgaT (PANA_1862), sgaT (PANA_3228).
2. L-Ascorbate 6-phosphate <=> 3-Dehydro-L-gulonate 6-phosphate. Reaction R07677. No gene is listed for this step.
3. 3-Dehydro-L-gulonate 6-phosphate <=> L-Xylulose 5-phosphate. 3-Dehydro-L-gulonate 6-phosphate + H+ <=> L-Xylulose 5-phosphate + CO2 (R07125, EC 4.1.1.85). Catalysed by 3-dehydro-L-gulonate-6-phosphate decarboxylase: sgbH (PANA_0360).
4. L-Xylulose 5-phosphate <=> L-Ribulose 5-phosphate. L-Ribulose 5-phosphate <=> L-Xylulose 5-phosphate (R03244, EC 5.1.3.22). Catalysed by L-ribulose-5-phosphate 3-epimerase: sgbU (PANA_0359).
5. L-Ribulose 5-phosphate <=> D-Xylulose 5-phosphate (R05850, EC 5.1.3.4). Catalysed by L-ribulose-5-phosphate 4-epimerase: sgbE (PANA_0358), araD (PANA_2045).

Ectoine biosynthesis, aspartate => ectoine (module M00033, partly present):
1. L-Aspartate <=> 4-Phospho-L-aspartate. ATP + L-Aspartate <=> ADP + 4-Phospho-L-aspartate (R00480, EC 2.7.2.4). Catalysed by aspartate kinase: lysC (PANA_0247); bifunctional aspartokinase / homoserine dehydrogenase 1: thrA (PANA_0655); bifunctional aspartokinase / homoserine dehydrogenase 2: metL (PANA_3848).
2. 4-Phospho-L-aspartate <=> L-Aspartate 4-semialdehyde. L-Aspartate 4-semialdehyde + Orthophosphate + NADP+ <=> 4-Phospho-L-aspartate + NADPH + H+ (R02291, EC 1.2.1.11). Catalysed by aspartate-semialdehyde dehydrogenase: asd (PANA_3702).
3. L-Aspartate 4-semialdehyde <=> L-2,4-Diaminobutanoate. L-Glutamate + L-Aspartate 4-semialdehyde <=> 2-Oxoglutarate + L-2,4-Diaminobutanoate (R06977, EC 2.6.1.76). Catalysed by diaminobutyrate-2-oxoglutarate transaminase: dat (PANA_4108).
4. L-2,4-Diaminobutanoate <=> N(gamma)-Acetyldiaminobutyrate. Reaction R06978. No gene is listed for this step.
5. N(gamma)-Acetyldiaminobutyrate <=> Ectoine. Reaction R06979. No gene is listed for this step.

Further reactions:
  Acetyl-CoA <=> Malonyl-CoA. ATP + Acetyl-CoA + HCO3- <=> ADP + Orthophosphate + Malonyl-CoA (R00742, EC 6.4.1.2). Catalysed by acetyl-CoA carboxylase, biotin carboxylase subunit: accC (PANA_3572); acetyl-CoA carboxylase carboxyl transferase subunit alpha: accA (PANA_0809); acetyl-CoA carboxylase carboxyl transferase subunit beta: accD (PANA_2668); acetyl-CoA carboxylase biotin carboxyl carrier protein: accB (PANA_3571).
  3-Hydroxypropionyl-CoA <=> Propenoyl-CoA. 3-Hydroxypropionyl-CoA <=> Propenoyl-CoA + H2O (R03045, EC 4.2.1.17). Catalysed by 3-hydroxyacyl-CoA dehydrogenase / enoyl-CoA hydratase / 3-hydroxybutyryl-CoA epimerase: fadJ (PANA_2693); 3-hydroxyacyl-CoA dehydrogenase / enoyl-CoA hydratase / 3-hydroxybutyryl-CoA epimerase / enoyl-CoA isomerase: fadB (PANA_0201).
  Propenoyl-CoA <=> Propanoyl-CoA. Propanoyl-CoA + NADP+ <=> Propenoyl-CoA + NADPH + H+ (R00919, EC 1.3.1.-). Catalysed by acrylyl-CoA reductase (NADPH): yhdH (PANA_3239).
  Crotonoyl-CoA <=> (S)-3-Hydroxybutanoyl-CoA. (S)-3-Hydroxybutanoyl-CoA <=> Crotonoyl-CoA + H2O (R03026, EC 4.2.1.17). Catalysed by 3-hydroxyacyl-CoA dehydrogenase / enoyl-CoA hydratase / 3-hydroxybutyryl-CoA epimerase: fadJ; 3-hydroxyacyl-CoA dehydrogenase / enoyl-CoA hydratase / 3-hydroxybutyryl-CoA epimerase / enoyl-CoA isomerase: fadB.
  (S)-3-Hydroxybutanoyl-CoA <=> Acetoacetyl-CoA. (S)-3-Hydroxybutanoyl-CoA + NAD+ <=> Acetoacetyl-CoA + NADH + H+ (R01975, EC 1.1.1.35). Catalysed by 3-hydroxyacyl-CoA dehydrogenase / enoyl-CoA hydratase / 3-hydroxybutyryl-CoA epimerase: fadJ; 3-hydroxyacyl-CoA dehydrogenase / enoyl-CoA hydratase / 3-hydroxybutyryl-CoA epimerase / enoyl-CoA isomerase: fadB.
  Acetoacetyl-CoA <=> Acetyl-CoA. 2 Acetyl-CoA <=> CoA + Acetoacetyl-CoA (R00238, EC 2.3.1.16). Catalysed by acetyl-CoA acyltransferase: fadA (PANA_0200), fadI (PANA_2694).
  Acetaldehyde <=> Acetyl-CoA. Acetaldehyde + CoA + NAD+ <=> Acetyl-CoA + NADH + H+ (R00228, EC 1.2.1.10). Catalysed by acetaldehyde dehydrogenase / alcohol dehydrogenase: adhE (PANA_2089).
  Oxaloacetate + Acetyl-CoA <=> Citrate. Citrate + CoA <=> Acetyl-CoA + H2O + Oxaloacetate (R00351, EC 2.3.3.1). Catalysed by citrate synthase: gltA (PANA_1170).
  Isocitrate <=> Oxalosuccinate. Isocitrate + NADP+ <=> Oxalosuccinate + NADPH + H+ (R01899, EC 1.1.1.42). Catalysed by isocitrate dehydrogenase: icd.
  Oxalosuccinate <=> 2-Oxoglutarate. Oxalosuccinate <=> 2-Oxoglutarate + CO2 (R00268, EC 1.1.1.42). Catalysed by isocitrate dehydrogenase: icd.
  2-Oxoglutarate <=> L-Glutamate. L-Glutamate + NADP+ + H2O <=> 2-Oxoglutarate + Ammonia + NADPH + H+ (R00248, EC 1.4.1.13, 1.4.1.3). Catalysed by glutamate dehydrogenase (NAD(P)+): gdhA (PANA_3966); glutamate synthase (NADPH) large chain: gltA (PANA_0418).
  5-Aminopentanoate <=> 5-Oxopentanoate. 5-Aminopentanoate + 2-Oxoglutarate <=> 5-Oxopentanoate + L-Glutamate (R02274, EC 2.6.1.48). Catalysed by 4-aminobutyrate aminotransferase / (S)-3-amino-2-methylpropionate transaminase / 5-aminovalerate transaminase: gabT (PANA_2404).
  5-Oxopentanoate <=> Glutarate. 5-Oxopentanoate + NAD+ + H2O <=> Glutarate + NADH + H+ (R02401, EC 1.2.1.20). Catalysed by succinate-semialdehyde dehydrogenase / glutarate-semialdehyde dehydrogenase: ssdA (PANA_1408), gabD (PANA_2416), gabD (PANA_3555).
  L-Lysine <=> D-Lysine (R00460, EC 5.1.1.10). Catalysed by amino-acid racemase: ygeA (PANA_4083).
  2-Oxoadipate <=> (R)-2-Hydroxyglutarate. 2-Oxoadipate + Oxygen <=> (R)-2-Hydroxyglutarate + CO2 (R13011, EC 1.13.11.93). Catalysed by 2-oxoadipate dioxygenase/decarboxylase: ydcJ (PANA_1988).
  (R)-2-Hydroxyglutarate <=> 2-Oxoglutarate (R13036, EC 1.1.-.-). Catalysed by (R)-2-hydroxyglutarate dehydrogenase: ydiJ (PANA_1712).
  Glycine <=> L-Serine. 5,10-Methylenetetrahydrofolate + Glycine + H2O <=> Tetrahydrofolate + L-Serine (R00945, EC 2.1.2.1). Catalysed by glycine hydroxymethyltransferase: glyA1 (PANA_2877).
  Hydroxypyruvate <=> D-Glycerate. D-Glycerate + NAD+ <=> Hydroxypyruvate + NADH + H+ (R01388, EC 1.1.1.29, 1.1.1.81). Catalysed by glycerate dehydrogenase: hprA (PANA_0570), yiaE (PANA_4154); glyoxylate/hydroxypyruvate/2-ketogluconate reductase: tkrA (PANA_0077); glyoxylate/hydroxypyruvate reductase: ycdW (PANA_1555), ycdW (PANA_2406).
  D-Glycerate <=> 2-Phospho-D-glycerate. D-Glycerate + ATP <=> 2-Phospho-D-glycerate + ADP (R08572, EC 2.7.1.165). Catalysed by glycerate 2-kinase: garK (PANA_3081).
  2-Phospho-D-glycerate <=> Phosphoenolpyruvate. 2-Phospho-D-glycerate <=> Phosphoenolpyruvate + H2O (R00658, EC 4.2.1.11). Catalysed by enolase 1/2/3: eno (PANA_3075).
  5-Carboxy-2-pentenoyl-CoA <=> (3S)-3-Hydroxyadipyl-CoA. 5-Carboxy-2-pentenoyl-CoA + H2O <=> (3S)-3-Hydroxyadipyl-CoA (R06942, EC 4.2.1.17). Catalysed by 3-hydroxyacyl-CoA dehydrogenase / enoyl-CoA hydratase / 3-hydroxybutyryl-CoA epimerase: fadJ; 3-hydroxyacyl-CoA dehydrogenase / enoyl-CoA hydratase / 3-hydroxybutyryl-CoA epimerase / enoyl-CoA isomerase: fadB.
  (3S)-3-Hydroxyadipyl-CoA <=> 3-Oxoadipyl-CoA. (3S)-3-Hydroxyadipyl-CoA + NAD+ <=> 3-Oxoadipyl-CoA + NADH + H+ (R06941, EC 1.1.1.35). Catalysed by 3-hydroxyacyl-CoA dehydrogenase / enoyl-CoA hydratase / 3-hydroxybutyryl-CoA epimerase: fadJ; 3-hydroxyacyl-CoA dehydrogenase / enoyl-CoA hydratase / 3-hydroxybutyryl-CoA epimerase / enoyl-CoA isomerase: fadB.
  3-Oxoadipyl-CoA <=> Succinyl-CoA. Succinyl-CoA + Acetyl-CoA <=> CoA + 3-Oxoadipyl-CoA (R00829, EC 2.3.1.16, 2.3.1.174). Catalysed by acetyl-CoA acyltransferase: fadA, fadI; 3-oxoadipyl-CoA thiolase: catF (PANA_3348).
  Acetate <=> Acetyl-CoA. ATP + Acetate + CoA <=> AMP + Diphosphate + Acetyl-CoA (R00235, EC 6.2.1.1). Catalysed by acetyl-CoA synthetase: acs (PANA_0292).
  10-Formyltetrahydrofolate <=> 5,10-Methenyltetrahydrofolate. 5,10-Methenyltetrahydrofolate + H2O <=> 10-Formyltetrahydrofolate + H+ (R01655, EC 3.5.4.9). Catalysed by methylenetetrahydrofolate dehydrogenase (NADP+) / methenyltetrahydrofolate cyclohydrolase: folD (PANA_1060).
  5,10-Methenyltetrahydrofolate <=> 5,10-Methylenetetrahydrofolate. 5,10-Methylenetetrahydrofolate + NADP+ <=> 5,10-Methenyltetrahydrofolate + NADPH (R01220, EC 1.5.1.5). Catalysed by methylenetetrahydrofolate dehydrogenase (NADP+) / methenyltetrahydrofolate cyclohydrolase: folD.
  5,10-Methylenetetrahydrofolate <=> 5-Methyltetrahydrofolate. 5-Methyltetrahydrofolate + NAD+ <=> 5,10-Methylenetetrahydrofolate + NADH + H+ (R07168, EC 1.5.1.54). Catalysed by methylenetetrahydrofolate reductase (NADH): metF (PANA_3847).
  L-Lysine <=> Cadaverine. L-Lysine <=> Cadaverine + CO2 (R00462, EC 4.1.1.18). Catalysed by lysine decarboxylase: ldcC (PANA_0810); lysine decarboxylase: ddc (PANA_0635).
  (2R)-O-Phospho-3-sulfolactate <=> (2R)-3-Sulfolactate. (2R)-O-Phospho-3-sulfolactate + H2O <=> (2R)-3-Sulfolactate + Orthophosphate (R05789, EC 3.1.3.71). Catalysed by 2-phosphosulfolactate phosphatase: PANA_3041.
  3-Oxopropanoate <=> Acetyl-CoA. 3-Oxopropanoate + CoA + NAD+ <=> Acetyl-CoA + CO2 + NADH + H+ (R00705, EC 1.2.1.18, 1.2.1.27). Catalysed by malonate-semialdehyde dehydrogenase (acetylating) / methylmalonate-semialdehyde dehydrogenase: mmsA (PANA_3741).
  3-Oxopropanoate <=> Acetyl-CoA. 3-Oxopropanoate + CoA + NADP+ <=> Acetyl-CoA + CO2 + NADPH + H+ (R00706, EC 1.2.1.18). Catalysed by malonate-semialdehyde dehydrogenase (acetylating) / methylmalonate-semialdehyde dehydrogenase: mmsA.
  D-Fructose 6-phosphate <=> D-Fructose 1,6-bisphosphate. ATP + D-Fructose 6-phosphate <=> ADP + D-Fructose 1,6-bisphosphate (R00756, EC 2.7.1.11). Catalysed by 6-phosphofructokinase 1: pfkA (PANA_1860), pfkA (PANA_3869).
  Oxaloacetate <=> Phosphoenolpyruvate. ATP + Oxaloacetate <=> ADP + Phosphoenolpyruvate + CO2 (R00341, EC 4.1.1.49). Catalysed by phosphoenolpyruvate carboxykinase (ATP): pckA (PANA_3680).
  (S)-Malate <=> Pyruvate + CO2. (S)-Malate + NADP+ <=> Pyruvate + CO2 + NADPH + H+ (R00216, EC 1.1.1.40). Catalysed by malate dehydrogenase (oxaloacetate-decarboxylating)(NADP+): maeB (PANA_2778).
  2-Oxo-2,3-dihydrofuran-5-acetate <=> 3-Oxoadipate. 2-Oxo-2,3-dihydrofuran-5-acetate + H2O <=> 3-Oxoadipate (R02991, EC 3.1.1.24). Catalysed by 3-oxoadipate enol-lactonase / 4-carboxymuconolactone decarboxylase: catD (PANA_3346).
  (Z)-But-2-ene-1,2,3-tricarboxylate <=> (2S,3R)-3-Hydroxybutane-1,2,3-tricarboxylate. (2S,3R)-3-Hydroxybutane-1,2,3-tricarboxylate <=> (Z)-But-2-ene-1,2,3-tricarboxylate + H2O (R04425, EC 4.2.1.99). Catalysed by aconitate hydratase 2 / 2-methylisocitrate dehydratase: acnB; aconitate hydratase A / 2-methylisocitrate dehydratase: acnA.
  (S)-Malate <=> Oxaloacetate. (S)-Malate + Quinone <=> Oxaloacetate + Hydroquinone (R00361, EC 1.1.5.4). Catalysed by malate dehydrogenase (quinone): mqo (PANA_3807), mqo (PANA_4112).
  Acetaldehyde <=> Acetate. Acetaldehyde + NAD+ + H2O <=> Acetate + NADH + H+ (R00710, EC 1.2.1.3). Catalysed by aldehyde dehydrogenase (NAD+): aldA (PANA_1940), betB (PANA_2415), aldA (PANA_2443).
  Acetaldehyde <=> Acetate. Acetaldehyde + NADP+ + H2O <=> Acetate + NADPH + H+ (R00711, EC 1.2.1.-). Catalysed by aldehyde dehydrogenase: aldA (PANA_0984), aldA (PANA_1562).
  Glycolaldehyde <=> Glycolate. Glycolaldehyde + NAD+ + H2O <=> Glycolate + NADH + H+ (R01333, EC 1.2.1.21). Catalysed by lactaldehyde dehydrogenase / glycolaldehyde dehydrogenase: aldA.
  Glycolate <=> Glyoxylate. Glycolate + NADP+ <=> Glyoxylate + NADPH + H+ (R00465, EC 1.1.1.79). Catalysed by glyoxylate/hydroxypyruvate/2-ketogluconate reductase: tkrA; glyoxylate/hydroxypyruvate reductase: ycdW.
  Glycolate <=> Glyoxylate. Glycolate + NAD+ <=> Glyoxylate + NADH + H+ (R00717, EC 1.1.1.29). Catalysed by glycerate dehydrogenase: hprA, yiaE.
  (S)-Malate <=> Glyoxylate. (S)-Malate + CoA <=> Acetyl-CoA + H2O + Glyoxylate (R00472, EC 2.3.3.9). Catalysed by malate synthase: aceB (PANA_0233).
  Pyruvate <=> Phosphoenolpyruvate. ATP + Pyruvate <=> ADP + Phosphoenolpyruvate (R00200, EC 2.7.1.40). Catalysed by pyruvate kinase: pykF (PANA_1722), pykA (PANA_2193).
  Phosphoenolpyruvate <=> 3-Phosphonopyruvate (R00661, EC 5.4.2.9). Catalysed by phosphoenolpyruvate phosphomutase: pepM (PANA_3291).
  Pyruvate <=> Acetyl-CoA. Pyruvate + CoA + NAD+ <=> Acetyl-CoA + CO2 + NADH + H+ (R00209, EC 1.2.1.104). Catalysed by pyruvate dehydrogenase E1 component: aceE (PANA_0743); dihydrolipoyl dehydrogenase: lpdA (PANA_0745); pyruvate dehydrogenase E2 component (dihydrolipoyllysine-residue acetyltransferase): aceF (PANA_0744).
  Pyruvate <=> Acetyl-CoA. Acetyl-CoA + Formate <=> CoA + Pyruvate (R00212, EC 2.3.1.54). Catalysed by formate C-acetyltransferase: pflB (PANA_1347).
  Succinate semialdehyde <=> Succinate. Succinate semialdehyde + NAD+ + H2O <=> Succinate + NADH + H+ (R00713, EC 1.2.1.16, 1.2.1.24). Catalysed by succinate-semialdehyde dehydrogenase / glutarate-semialdehyde dehydrogenase: ssdA, gabD; succinate-semialdehyde dehydrogenase: yneI (PANA_4185).
  Succinate semialdehyde <=> Succinate. Succinate semialdehyde + NADP+ + H2O <=> Succinate + NADPH + H+ (R00714, EC 1.2.1.16, 1.2.1.79). Catalysed by succinate-semialdehyde dehydrogenase / glutarate-semialdehyde dehydrogenase: ssdA, gabD; succinate-semialdehyde dehydrogenase: yneI.
  L-Glutamate <=> L-Glutamine. 2 L-Glutamate + NADP+ <=> L-Glutamine + 2-Oxoglutarate + NADPH + H+ (R00114, EC 1.4.1.13). Catalysed by glutamate synthase (NADPH) large chain: gltA.
  L-Glutamate <=> 2-Oxoglutarate. L-Glutamate + NAD+ + H2O <=> 2-Oxoglutarate + Ammonia + NADH + H+ (R00243, EC 1.4.1.3). Catalysed by glutamate dehydrogenase (NAD(P)+): gdhA.
  2-Oxoglutarate <=> Succinyl-CoA. 2-Oxoglutarate + CoA + NAD+ <=> Succinyl-CoA + CO2 + NADH + H+ (R08549, EC 1.2.1.105). Catalysed by 2-oxoglutarate dehydrogenase E1 component: sucA (PANA_1175); dihydrolipoyl dehydrogenase: lpdA; 2-oxoglutarate dehydrogenase E2 component (dihydrolipoamide succinyltransferase): sucB (PANA_1176).
  4-Aminobutanoate <=> Succinate semialdehyde. 4-Aminobutanoate + 2-Oxoglutarate <=> Succinate semialdehyde + L-Glutamate (R01648, EC 2.6.1.19). Catalysed by 4-aminobutyrate aminotransferase: puuE (PANA_2648); 4-aminobutyrate aminotransferase / (S)-3-amino-2-methylpropionate transaminase / 5-aminovalerate transaminase: gabT.
  L-Glutamate <=> L-Glutamyl-tRNA(Glu). tRNA(Glu) + L-Glutamate + ATP <=> L-Glutamyl-tRNA(Glu) + Diphosphate + AMP (R05578, EC 6.1.1.17). Catalysed by glutamyl-tRNA synthetase: gltX (PANA_2754).
  L-Glutamyl-tRNA(Glu) <=> (S)-4-Amino-5-oxopentanoate. L-Glutamyl-tRNA(Glu) + NADPH + H+ <=> (S)-4-Amino-5-oxopentanoate + tRNA(Glu) + NADP+ (R04109, EC 1.2.1.70). Catalysed by glutamyl-tRNA reductase: hemA (PANA_1641).
  (S)-4-Amino-5-oxopentanoate <=> 5-Aminolevulinate. 5-Aminolevulinate <=> (S)-4-Amino-5-oxopentanoate (R02272, EC 5.4.3.8). Catalysed by glutamate-1-semialdehyde 2,1-aminomutase: hemL (PANA_0779).
  5-Aminolevulinate <=> Porphobilinogen. 2 5-Aminolevulinate <=> Porphobilinogen + 2 H2O (R00036, EC 4.2.1.24). Catalysed by porphobilinogen synthase: hemB (PANA_3749).
  Porphobilinogen <=> Hydroxymethylbilane. 4 Porphobilinogen + H2O <=> Hydroxymethylbilane + 4 Ammonia (R00084, EC 2.5.1.61). Catalysed by hydroxymethylbilane synthase: hemC (PANA_0162).
  Hydroxymethylbilane <=> Uroporphyrinogen III. Hydroxymethylbilane <=> Uroporphyrinogen III + H2O (R03165, EC 4.2.1.75). Catalysed by uroporphyrinogen-III synthase: hemD (PANA_0161).
  Uroporphyrinogen III <=> Precorrin 2. 2 S-Adenosyl-L-methionine + Uroporphyrinogen III <=> 2 S-Adenosyl-L-homocysteine + Precorrin 2 (R03194, EC 2.1.1.107). Catalysed by uroporphyrin-III C-methyltransferase / precorrin-2 dehydrogenase / sirohydrochlorin ferrochelatase: cysG (PANA_3054); uroporphyrin-III C-methyltransferase: cysG (PANA_1664); uroporphyrin-III C-methyltransferase: hemX (PANA_0160).
  Precorrin 2 <=> Sirohydrochlorin. Precorrin 2 + NAD+ <=> Sirohydrochlorin + NADH + H+ (R03947, EC 1.3.1.76). Catalysed by uroporphyrin-III C-methyltransferase / precorrin-2 dehydrogenase / sirohydrochlorin ferrochelatase: cysG.
  Isocitrate <=> Glyoxylate. Isocitrate <=> Succinate + Glyoxylate (R00479, EC 4.1.3.1). Catalysed by isocitrate/methylisocitrate lyase: aceA (PANA_0234).
  3-Phospho-D-glycerate <=> 3-Phosphonooxypyruvate. 3-Phospho-D-glycerate + NAD+ <=> 3-Phosphonooxypyruvate + NADH + H+ (R01513, EC 1.1.1.95). Catalysed by D-3-phosphoglycerate dehydrogenase / 2-oxoglutarate reductase: gyaR (PANA_1607), serA (PANA_2952), serA (PANA_3196).
  Glycerone phosphate <=> Methylglyoxal. Glycerone phosphate <=> Methylglyoxal + Orthophosphate (R01016, EC 4.2.3.3). Catalysed by methylglyoxal synthase: mgsA (PANA_1399).
  D-Ribose 5-phosphate <=> 5-Phospho-alpha-D-ribose 1-diphosphate. ATP + D-Ribose 5-phosphate <=> AMP + 5-Phospho-alpha-D-ribose 1-diphosphate (R01049, EC 2.7.6.1). Catalysed by ribose-phosphate pyrophosphokinase: prs (PANA_1638).
  L-Lysine <=> N6-Hydroxy-L-lysine. L-Lysine + Oxygen + NADPH + H+ <=> N6-Hydroxy-L-lysine + NADP+ + H2O (R00448, EC 1.14.13.59). Catalysed by lysine N6-hydroxylase: iucD (PANA_0353).
  N6-Hydroxy-L-lysine <=> N6-Acetyl-N6-hydroxy-L-lysine. Acetyl-CoA + N6-Hydroxy-L-lysine <=> CoA + N6-Acetyl-N6-hydroxy-L-lysine (R03168, EC 2.3.1.102). Catalysed by acetyl CoA:N6-hydroxylysine acetyl transferase: iucB (PANA_0350).
  N6-Acetyl-N6-hydroxy-L-lysine <=> N2-Citryl-N6-acetyl-N6-hydroxy-L-lysine. Citrate + N6-Acetyl-N6-hydroxy-L-lysine + ATP <=> N2-Citryl-N6-acetyl-N6-hydroxy-L-lysine + AMP + Diphosphate (R10090, EC 6.3.2.38). Catalysed by N2-citryl-N6-acetyl-N6-hydroxylysine synthase: iucA (PANA_0349).
  N2-Citryl-N6-acetyl-N6-hydroxy-L-lysine <=> Aerobactin. N2-Citryl-N6-acetyl-N6-hydroxy-L-lysine + N6-Acetyl-N6-hydroxy-L-lysine + ATP <=> Aerobactin + AMP + Diphosphate (R10091, EC 6.3.2.39). Catalysed by aerobactin synthase: iucC (PANA_0352).
  L-Serine <=> O-Acetyl-L-serine. L-Serine + Acetyl-CoA <=> O-Acetyl-L-serine + CoA (R00586, EC 2.3.1.30). Catalysed by serine O-acetyltransferase: cysE (PANA_3877).
